One subsystem of BiGGr 2861806_3, a genome-scale metabolic model of Escherichia coli O141:H4 (genome 2861806.3): 268 reactions and 9 genes (part 2 of 2).
The model file names no subsystems; reactions are grouped by the subsystem or pathway that their identifiers have in BiGG, VMH, KEGG or MetaCyc, so a group may be only a fragment of its pathway.

reaction | equation | compartment | EC | gene rule | PMID
N-Acetyl-D-glucosamine transport via diffusion (extracellular to periplasm) | N-acetyl-D-glucosamine [extracellular space] <=> N-acetyl-D-glucosamine [periplasm] | several | - | KGFGGBIC_03804 or KGFGGBIC_03114 or KGFGGBIC_02536 or KGFGGBIC_01600 | -
L-methionine transport via diffusion (extracellular to periplasm) | L-methionine [extracellular space] <=> L-methionine [periplasm] | several | - | KGFGGBIC_03804 or KGFGGBIC_03114 or KGFGGBIC_02536 or KGFGGBIC_01600 | -
mannitol transport via diffusion (extracellular to periplasm) | D-mannitol [extracellular space] <=> D-mannitol [periplasm] | several | - | KGFGGBIC_02536 or KGFGGBIC_01600 or KGFGGBIC_03804 or KGFGGBIC_03114 | -
glucose 6-phosphate transport via diffusion (extracellular to periplasm) | D-glucopyranose 6-phosphate(2-) [extracellular space] <=> D-glucopyranose 6-phosphate(2-) [periplasm] | several | - | KGFGGBIC_03804 or KGFGGBIC_03114 or KGFGGBIC_02536 or KGFGGBIC_01600 | -
sodium transport via diffusion (extracellular to periplasm) | sodium(1+) [extracellular space] <=> sodium(1+) [periplasm] | several | - | KGFGGBIC_03804 or KGFGGBIC_03114 or KGFGGBIC_02536 or KGFGGBIC_01600 | -
molybdate transport via diffusion (extracellular to periplasm) | molybdate [extracellular space] <=> molybdate [periplasm] | several | - | KGFGGBIC_03804 or KGFGGBIC_03114 or KGFGGBIC_02536 or KGFGGBIC_01600 | -
nickel transport via diffusion (extracellular to periplasm) | nickel(2+) [extracellular space] <=> nickel(2+) [periplasm] | several | - | KGFGGBIC_03804 or KGFGGBIC_03114 or KGFGGBIC_02536 or KGFGGBIC_01600 | -
Nicotinic acid transport via diffusion (extracellular to periplasm) | nicotinate [extracellular space] <=> nicotinate [periplasm] | several | - | KGFGGBIC_03804 or KGFGGBIC_03114 or KGFGGBIC_02536 or KGFGGBIC_01600 | -
ammonia transport via diffusion (extracellular to periplasm) | ammonium [extracellular space] <=> ammonium [periplasm] | several | - | KGFGGBIC_02536 or KGFGGBIC_01600 or KGFGGBIC_03804 or KGFGGBIC_03114 | -
hydrogen peroxide transport via diffusion (external) | hydrogen peroxide [extracellular space] <=> hydrogen peroxide [periplasm] | several | - | KGFGGBIC_03804 or KGFGGBIC_03114 or KGFGGBIC_02536 or KGFGGBIC_01600 | -
adenine transport via diffusion (extracellular to periplasm) | adenine [extracellular space] <=> adenine [periplasm] | several | - | KGFGGBIC_03804 or KGFGGBIC_03114 or KGFGGBIC_02536 or KGFGGBIC_01600 | -
arsenite transport via diffusion (extracellular to periplasm) | arsenite(3-) [extracellular space] <=> arsenite(3-) [periplasm] | several | - | KGFGGBIC_03804 or KGFGGBIC_03114 or KGFGGBIC_02536 or KGFGGBIC_01600 | -
agmatine transport via diffusion (extracellular to periplasm) | agmatinium(2+) [extracellular space] <=> agmatinium(2+) [periplasm] | several | - | KGFGGBIC_03804 or KGFGGBIC_03114 or KGFGGBIC_02536 or KGFGGBIC_01600 | -
L-alanine transport via diffusion (extracellular to periplasm) | L-alanine [extracellular space] <=> L-alanine [periplasm] | several | - | KGFGGBIC_03804 or KGFGGBIC_02536 or KGFGGBIC_01600 or KGFGGBIC_03114 | -
beta-alanine transport via diffusion (extracellular to periplasm) | beta-alanine [extracellular space] <=> beta-alanine [periplasm] | several | - | KGFGGBIC_03804 or KGFGGBIC_03114 or KGFGGBIC_02536 or KGFGGBIC_01600 | -
D-Alanine transport via diffusion (extracellular to periplasm) | D-alanine [extracellular space] <=> D-alanine [periplasm] | several | - | KGFGGBIC_03804 or KGFGGBIC_03114 or KGFGGBIC_02536 or KGFGGBIC_01600 | -
2-O-alpha-mannosyl-D-glycerate transport via diffusion (extracellular to periplasm) | 2-(alpha-D-mannosyl)-D-glycerate [extracellular space] <=> 2-(alpha-D-mannosyl)-D-glycerate [periplasm] | several | - | KGFGGBIC_03804 or KGFGGBIC_03114 or KGFGGBIC_02536 or KGFGGBIC_01600 | -
AMP transport via diffusion (extracellular to periplasm) | adenosine 5'-monophosphate(2-) [extracellular space] <=> adenosine 5'-monophosphate(2-) [periplasm] | several | - | KGFGGBIC_01600 or KGFGGBIC_03804 or KGFGGBIC_03114 or KGFGGBIC_02536 | -
D-fructuronate transport via diffusion (extracellular) | D-fructofuranuronate [extracellular space] <=> D-fructofuranuronate [periplasm] | several | - | KGFGGBIC_03804 or KGFGGBIC_03114 or KGFGGBIC_02536 or KGFGGBIC_01600 | -
L-arabinose transport via diffusion (extracellular to periplasm) | aldehydo-L-arabinose [extracellular space] <=> aldehydo-L-arabinose [periplasm] | several | - | KGFGGBIC_03804 or KGFGGBIC_03114 or KGFGGBIC_02536 or KGFGGBIC_01600 | -
L-arginine transport via diffusion (extracellular to periplasm) | L-argininium(1+) [extracellular space] <=> L-argininium(1+) [periplasm] | several | - | KGFGGBIC_03804 or KGFGGBIC_03114 or KGFGGBIC_02536 or KGFGGBIC_01600 | -
L-ascorbate transport via diffusion (extracellular to periplasm) | L-ascorbic acid [extracellular space] <=> L-ascorbic acid [periplasm] | several | - | KGFGGBIC_03804 or KGFGGBIC_03114 or KGFGGBIC_02536 or KGFGGBIC_01600 | -
D-glycerate transport via diffusion (extracellular to periplasm) | D-glycerate [extracellular space] <=> D-glycerate [periplasm] | several | - | KGFGGBIC_03804 or KGFGGBIC_03114 or KGFGGBIC_02536 or KGFGGBIC_01600 | -
Butyrate transport via diffusion (extracellular to periplasm) | butyrate [extracellular space] <=> butyrate [periplasm] | several | - | KGFGGBIC_03804 or KGFGGBIC_03114 or KGFGGBIC_02536 or KGFGGBIC_01600 | -
choline transport via diffusion (extracellular to periplasm) | choline [extracellular space] <=> choline [periplasm] | several | - | KGFGGBIC_03804 or KGFGGBIC_03114 or KGFGGBIC_02536 or KGFGGBIC_01600 | -
S-methyl-L-methionine transport via diffusion (extracellular to periplasm) | S-methyl-L-methionine [extracellular space] <=> S-methyl-L-methionine [periplasm] | several | - | KGFGGBIC_03804 or KGFGGBIC_03114 or KGFGGBIC_02536 or KGFGGBIC_01600 | -
iron (III) transport via diffusion (extracellular to periplasm) | iron(3+) [extracellular space] <=> iron(3+) [periplasm] | several | - | KGFGGBIC_03804 or KGFGGBIC_03114 or KGFGGBIC_02536 or KGFGGBIC_01600 | -
magnesium (Mg+2) transport via diffusion (extracellular to periplasm) | magnesium(2+) [extracellular space] <=> magnesium(2+) [periplasm] | several | - | KGFGGBIC_03804 or KGFGGBIC_03114 or KGFGGBIC_02536 or KGFGGBIC_01600 | -
zinc (Zn+2) transport via diffusion (extracellular to periplasm) | zinc(2+) [extracellular space] <=> zinc(2+) [periplasm] | several | - | KGFGGBIC_03804 or KGFGGBIC_03114 or KGFGGBIC_02536 or KGFGGBIC_01600 | -
cadmium (Cd+2) transport via diffusion (extracellular to periplasm) | cadmium(2+) [extracellular space] <=> cadmium(2+) [periplasm] | several | - | KGFGGBIC_03804 or KGFGGBIC_03114 or KGFGGBIC_02536 or KGFGGBIC_01600 | -
CO2 transport via diffusion (extracellular to periplasm) | CO2 [extracellular space] <=> CO2 [periplasm] | several | - | KGFGGBIC_03804 or KGFGGBIC_03114 or KGFGGBIC_02536 or KGFGGBIC_01600 | -
L-carnitine transport via diffusion (extracellular to periplasm) | (R)-carnitine [extracellular space] <=> (R)-carnitine [periplasm] | several | - | KGFGGBIC_03804 or KGFGGBIC_03114 or KGFGGBIC_02536 or KGFGGBIC_01600 | -
cobalt (Co+2) transport via diffusion (extracellular to periplasm) | cobalt(2+) [extracellular space] <=> cobalt(2+) [periplasm] | several | - | KGFGGBIC_03804 or KGFGGBIC_03114 or KGFGGBIC_02536 or KGFGGBIC_01600 | -
deoxyinosine transport via diffusion (extracellular to periplasm) | 2'-deoxyinosine [extracellular space] <=> 2'-deoxyinosine [periplasm] | several | - | KGFGGBIC_03804 or KGFGGBIC_03114 or KGFGGBIC_02536 or KGFGGBIC_01600 | -
dIMP transport via diffusion (extracellular to periplasm) | 2'-deoxyinosine 5'-phosphate(2-) [extracellular space] <=> 2'-deoxyinosine 5'-phosphate(2-) [periplasm] | several | - | KGFGGBIC_03804 or KGFGGBIC_03114 or KGFGGBIC_02536 or KGFGGBIC_01600 | -
Dimethyl sulfide transport via diffusion (extracellular to periplasm) | dimethyl sulfide [extracellular space] <=> dimethyl sulfide [periplasm] | several | - | KGFGGBIC_03804 or KGFGGBIC_03114 or KGFGGBIC_02536 or KGFGGBIC_01600 | -
cytosine transport via diffusion (extracellular to periplasm) | cytosine [extracellular space] <=> cytosine [periplasm] | several | - | KGFGGBIC_03804 or KGFGGBIC_03114 or KGFGGBIC_02536 or KGFGGBIC_01600 | -
Cyanate transport via diffusion (extracellular to periplasm) | cyanate [extracellular space] <=> cyanate [periplasm] | several | - | KGFGGBIC_01600 or KGFGGBIC_03804 or KGFGGBIC_03114 or KGFGGBIC_02536 | -
mercury (Hg+2) transport via diffusion (extracellular to periplasm) | mercury(2+) [extracellular space] <=> mercury(2+) [periplasm] | several | - | KGFGGBIC_03804 or KGFGGBIC_03114 or KGFGGBIC_02536 or KGFGGBIC_01600 | -
xanthosine transport via diffusion (extracellular to periplasm) | xanthosine [extracellular space] <=> xanthosine [periplasm] | several | - | KGFGGBIC_03804 or KGFGGBIC_03114 or KGFGGBIC_02536 or KGFGGBIC_01600 | -
L-cysteine transport via diffusion (extracellular to periplasm) | L-cysteine zwitterion [extracellular space] <=> L-cysteine zwitterion [periplasm] | several | - | KGFGGBIC_03804 or KGFGGBIC_03114 or KGFGGBIC_02536 or KGFGGBIC_01600 | -
cytidine transport via diffusion (extracellular to periplasm) | cytidine [extracellular space] <=> cytidine [periplasm] | several | - | KGFGGBIC_03804 or KGFGGBIC_03114 or KGFGGBIC_02536 or KGFGGBIC_01600 | -
Dihydroxyacetone transport via diffusion (extracellular to periplasm) | dihydroxyacetone [extracellular space] <=> dihydroxyacetone [periplasm] | several | - | KGFGGBIC_03804 or KGFGGBIC_03114 or KGFGGBIC_02536 or KGFGGBIC_01600 | -
ethanol transport via diffusion (extracellular to periplasm) | ethanol [extracellular space] <=> ethanol [periplasm] | several | - | KGFGGBIC_03804 or KGFGGBIC_03114 or KGFGGBIC_02536 or KGFGGBIC_01600 | -
Decanoate transport via diffusion (extracellular to periplasm) | decanoate [extracellular space] <=> decanoate [periplasm] | several | - | KGFGGBIC_03804 or KGFGGBIC_03114 or KGFGGBIC_02536 or KGFGGBIC_01600 | -
acetoacetate transport via diffusion (extracellular to periplasm) | acetoacetate [extracellular space] <=> acetoacetate [periplasm] | several | - | KGFGGBIC_03804 or KGFGGBIC_03114 or KGFGGBIC_02536 or KGFGGBIC_01600 | -
deoxyguanosine transport via diffusion (extracellular to periplasm) | 2'-deoxyguanosine [extracellular space] <=> 2'-deoxyguanosine [periplasm] | several | - | KGFGGBIC_03804 or KGFGGBIC_03114 or KGFGGBIC_02536 or KGFGGBIC_01600 | -
h2s transport via diffusion (extracellular to periplasm) | hydrogen sulfide [extracellular space] <=> hydrogen sulfide [periplasm] | several | - | KGFGGBIC_02536 or KGFGGBIC_01600 or KGFGGBIC_03804 or KGFGGBIC_03114 | -
tyramine transport via diffusion (extracellular to periplasm) | tyraminium [extracellular space] <=> tyraminium [periplasm] | several | - | KGFGGBIC_03804 or KGFGGBIC_03114 or KGFGGBIC_02536 or KGFGGBIC_01600 | -
CMP transport via diffusion (extracellular to periplasm) | cytidine 5'-monophosphate(2-) [extracellular space] <=> cytidine 5'-monophosphate(2-) [periplasm] | several | - | KGFGGBIC_03804 or KGFGGBIC_03114 or KGFGGBIC_02536 or KGFGGBIC_01600 | -
dUMP transport via diffusion (extracellular to periplasm) | dUMP(2-) [extracellular space] <=> dUMP(2-) [periplasm] | several | - | KGFGGBIC_03804 or KGFGGBIC_03114 or KGFGGBIC_02536 or KGFGGBIC_01600 | -
XMP transport via diffusion (extracellular to periplasm) | 5'-xanthylate(2-) [extracellular space] <=> 5'-xanthylate(2-) [periplasm] | several | - | KGFGGBIC_03804 or KGFGGBIC_03114 or KGFGGBIC_02536 or KGFGGBIC_01600 | -
formaldehyde transport via diffusion (extracellular to periplasm) | formaldehyde [extracellular space] <=> formaldehyde [periplasm] | several | - | KGFGGBIC_03804 or KGFGGBIC_03114 or KGFGGBIC_02536 or KGFGGBIC_01600 | -
copper (Cu+2) transport via diffusion (extracellular to periplasm) | copper(2+) [extracellular space] <=> copper(2+) [periplasm] | several | - | KGFGGBIC_02536 or KGFGGBIC_01600 or KGFGGBIC_03804 or KGFGGBIC_03114 | -
chloride (Cl-1) transport via diffusion (extracellular to periplasm) | chloride [extracellular space] <=> chloride [periplasm] | several | - | KGFGGBIC_03804 or KGFGGBIC_03114 or KGFGGBIC_02536 or KGFGGBIC_01600 | -
D-cysteine transport via diffusion (extracellular to periplasm) | D-cysteine zwitterion [extracellular space] <=> D-cysteine zwitterion [periplasm] | several | - | KGFGGBIC_03804 or KGFGGBIC_03114 or KGFGGBIC_02536 or KGFGGBIC_01600 | -
GMP transport via diffusion (extracellular to periplasm) | guanosine 5'-monophosphate(2-) [extracellular space] <=> guanosine 5'-monophosphate(2-) [periplasm] | several | - | KGFGGBIC_01600 or KGFGGBIC_03804 or KGFGGBIC_03114 or KGFGGBIC_02536 | -
IMP transport via diffusion (extracellular to periplasm) | IMP(2-) [extracellular space] <=> IMP(2-) [periplasm] | several | - | KGFGGBIC_03804 or KGFGGBIC_03114 or KGFGGBIC_02536 or KGFGGBIC_01600 | -
glycero-3-phospho-1-inositol transport via diffusion (extracellular to periplasm) | 1-(sn-glycero-3-O-phosphonato)-1D-myo-inositol [extracellular space] <=> 1-(sn-glycero-3-O-phosphonato)-1D-myo-inositol [periplasm] | several | - | KGFGGBIC_03804 or KGFGGBIC_03114 or KGFGGBIC_02536 or KGFGGBIC_01600 | -
glycerophoglycerol transport via diffusion (extracellular to periplasm) | sn-glycero-3-phosphoglycerol(1-) [extracellular space] <=> sn-glycero-3-phosphoglycerol(1-) [periplasm] | several | - | KGFGGBIC_03804 or KGFGGBIC_03114 or KGFGGBIC_02536 or KGFGGBIC_01600 | -
glycero-3-phosphoethanolamine transport via diffusion (extracellular to periplasm) | glycerophosphatidylethanolamine [extracellular space] <=> glycerophosphatidylethanolamine [periplasm] | several | - | KGFGGBIC_03114 or KGFGGBIC_02536 or KGFGGBIC_01600 or KGFGGBIC_03804 | -
glycero-3-phosphocholine transport via diffusion (extracellular to periplasm) | choline alfoscerate [extracellular space] <=> choline alfoscerate [periplasm] | several | - | KGFGGBIC_03804 or KGFGGBIC_03114 or KGFGGBIC_02536 or KGFGGBIC_01600 | -
UMP transport via diffusion (extracellular to periplasm) | uridine 5'-monophosphate(2-) [extracellular space] <=> uridine 5'-monophosphate(2-) [periplasm] | several | - | KGFGGBIC_03114 or KGFGGBIC_02536 or KGFGGBIC_01600 or KGFGGBIC_03804 | -
D-glucose 1-phosphate transport via diffusion | D-glucopyranose 1-phosphate(2-) [extracellular space] <=> D-glucopyranose 1-phosphate(2-) [periplasm] | several | - | KGFGGBIC_03804 or KGFGGBIC_03114 or KGFGGBIC_02536 or KGFGGBIC_01600 | -
shikimate transport via diffusion (extracellular to periplasm) | shikimate [extracellular space] <=> shikimate [periplasm] | several | - | KGFGGBIC_03804 or KGFGGBIC_03114 or KGFGGBIC_02536 or KGFGGBIC_01600 | -
Manganese (Mn+2) transport via diffusion (extracellular to periplasm) | manganese(2+) [extracellular space] <=> manganese(2+) [periplasm] | several | - | KGFGGBIC_03804 or KGFGGBIC_03114 or KGFGGBIC_02536 or KGFGGBIC_01600 | -
D-galactose 1-phosphate transport via diffusion (extracellular to periplasm) | alpha-D-galactose 1-phosphate(2-) [extracellular space] <=> alpha-D-galactose 1-phosphate(2-) [periplasm] | several | - | KGFGGBIC_03804 or KGFGGBIC_03114 or KGFGGBIC_02536 or KGFGGBIC_01600 | -
superoxide anion transport via diffusion (extracellular to periplasm) | superoxide [extracellular space] <=> superoxide [periplasm] | several | - | KGFGGBIC_02536 or KGFGGBIC_01600 or KGFGGBIC_03804 or KGFGGBIC_03114 | -
L-homoserine transport via diffusion (extracellular to periplasm) | L-homoserine [extracellular space] <=> L-homoserine [periplasm] | several | - | KGFGGBIC_03804 or KGFGGBIC_03114 or KGFGGBIC_02536 or KGFGGBIC_01600 | -
SO2 transport via diffusion (extracellular to periplasm) | sulfur dioxide [extracellular space] <=> sulfur dioxide [periplasm] | several | - | KGFGGBIC_03804 or KGFGGBIC_03114 or KGFGGBIC_02536 or KGFGGBIC_01600 | -
dAMP transport via diffusion (extracellular to periplasm) | 2'-deoxyadenosine 5'-monophosphate(2-) [extracellular space] <=> 2'-deoxyadenosine 5'-monophosphate(2-) [periplasm] | several | - | KGFGGBIC_03804 or KGFGGBIC_03114 or KGFGGBIC_02536 or KGFGGBIC_01600 | -
dCMP transport via diffusion (extracellular to periplasm) | 2'-deoxycytosine 5'-monophosphate(2-) [extracellular space] <=> 2'-deoxycytosine 5'-monophosphate(2-) [periplasm] | several | - | KGFGGBIC_03804 or KGFGGBIC_03114 or KGFGGBIC_02536 or KGFGGBIC_01600 | -
dGMP transport via diffusion (extracellular to periplasm) | 2'-deoxyguanosine 5'-monophosphate(2-) [extracellular space] <=> 2'-deoxyguanosine 5'-monophosphate(2-) [periplasm] | several | - | KGFGGBIC_03804 or KGFGGBIC_03114 or KGFGGBIC_02536 or KGFGGBIC_01600 | -
dTMP transport via diffusion (extracellular to periplasm) | dTMP(2-) [extracellular space] <=> dTMP(2-) [periplasm] | several | - | KGFGGBIC_03804 or KGFGGBIC_03114 or KGFGGBIC_02536 or KGFGGBIC_01600 | -
O-Acetyl-L-serine transport via diffusion (extracellular to periplasm) | O-acetyl-L-serine [extracellular space] <=> O-acetyl-L-serine [periplasm] | several | - | KGFGGBIC_02536 or KGFGGBIC_01600 or KGFGGBIC_03804 or KGFGGBIC_03114 | -
D-alanyl-D-alanine (DalaDala) transport via diffusion (extracellular to periplasm) | D-alanyl-D-alanine zwitterion [extracellular space] <=> D-alanyl-D-alanine zwitterion [periplasm] | several | - | KGFGGBIC_03804 or KGFGGBIC_03114 or KGFGGBIC_02536 or KGFGGBIC_01600 | -
Malate transport via diffusion (extracellular to periplasm) | (S)-malate(2-) [extracellular space] <=> (S)-malate(2-) [periplasm] | several | - | KGFGGBIC_03804 or KGFGGBIC_03114 or KGFGGBIC_02536 or KGFGGBIC_01600 | -
nitrate transport via diffusion (extracellular to periplasm) | nitrate [extracellular space] <=> nitrate [periplasm] | several | - | KGFGGBIC_02536 or KGFGGBIC_03804 or KGFGGBIC_03114 or KGFGGBIC_01600 | -
ribose transport via diffusion (extracellular to periplasm) | D-ribofuranose [extracellular space] <=> D-ribofuranose [periplasm] | several | - | KGFGGBIC_03804 or KGFGGBIC_03114 or KGFGGBIC_02536 or KGFGGBIC_01600 | -
Thiamine transport via diffusion (extracellular to periplasm) | thiamine(1+) [extracellular space] <=> thiamine(1+) [periplasm] | several | - | KGFGGBIC_03804 or KGFGGBIC_03114 or KGFGGBIC_02536 or KGFGGBIC_01600 | -
L-xylulose transport via diffusion (extracellular to periplasm) | L-xylulose [extracellular space] <=> L-xylulose [periplasm] | several | - | KGFGGBIC_03804 or KGFGGBIC_03114 or KGFGGBIC_02536 or KGFGGBIC_01600 | -
Allose transport via diffusion (extracellular to periplasm) | aldehydo-D-allose [extracellular space] <=> aldehydo-D-allose [periplasm] | several | - | KGFGGBIC_03114 or KGFGGBIC_03804 or KGFGGBIC_02536 or KGFGGBIC_01600 | -
dihydroxyphenylacetaldehyde transport via diffusion (extracellular to periplasm) | 3,4-dihydroxyphenylacetaldehyde [extracellular space] <=> 3,4-dihydroxyphenylacetaldehyde [periplasm] | several | - | KGFGGBIC_03804 or KGFGGBIC_03114 or KGFGGBIC_02536 or KGFGGBIC_01600 | -
L-proline transport via diffusion (extracellular to periplasm) | L-proline [extracellular space] <=> L-proline [periplasm] | several | - | KGFGGBIC_02536 or KGFGGBIC_01600 or KGFGGBIC_03804 or KGFGGBIC_03114 | -
guanosine transport via diffusion (extracellular to periplasm) | guanosine [extracellular space] <=> guanosine [periplasm] | several | - | KGFGGBIC_03804 or KGFGGBIC_03114 or KGFGGBIC_02536 or KGFGGBIC_01600 | -
D-sorbitol transport via diffusion (extracellular to periplasm) | D-glucitol [extracellular space] <=> D-glucitol [periplasm] | several | - | KGFGGBIC_03804 or KGFGGBIC_03114 or KGFGGBIC_02536 or KGFGGBIC_01600 | -
formate transport via diffusion (extracellular to periplasm) | formate [extracellular space] <=> formate [periplasm] | several | - | KGFGGBIC_03804 or KGFGGBIC_03114 or KGFGGBIC_02536 or KGFGGBIC_01600 | -
alpha-ketoglutarate transport via diffusion (extracellular to periplasm) | 2-oxoglutarate(2-) [extracellular space] <=> 2-oxoglutarate(2-) [periplasm] | several | - | KGFGGBIC_03804 or KGFGGBIC_03114 or KGFGGBIC_02536 or KGFGGBIC_01600 | -
allantoin transport via diffusion (extracellular to periplasm) | 1-(5-hydroxy-2-oxo-2,3-dihydroimidazol-4-yl)urea [extracellular space] <=> 1-(5-hydroxy-2-oxo-2,3-dihydroimidazol-4-yl)urea [periplasm] | several | - | KGFGGBIC_03804 or KGFGGBIC_03114 or KGFGGBIC_02536 or KGFGGBIC_01600 | -
L-asparagine transport via diffusion (extracellular to periplasm) | L-asparagine [extracellular space] <=> L-asparagine [periplasm] | several | - | KGFGGBIC_03804 or KGFGGBIC_03114 or KGFGGBIC_02536 or KGFGGBIC_01600 | -
propanal transport via diffusion (extracellular to periplasm) | propanal [extracellular space] <=> propanal [periplasm] | several | - | KGFGGBIC_03804 or KGFGGBIC_03114 or KGFGGBIC_02536 or KGFGGBIC_01600 | -
calcium (Ca+2) transport via diffusion (extracellular to periplasm) | calcium(2+) [extracellular space] <=> calcium(2+) [periplasm] | several | 3.6.3.8 | KGFGGBIC_03804 or KGFGGBIC_03114 or KGFGGBIC_02536 or KGFGGBIC_01600 | -
copper (Cu+1) transport via diffusion (extracellular to periplasm) | copper(1+) [extracellular space] <=> copper(1+) [periplasm] | several | - | KGFGGBIC_03804 or KGFGGBIC_03114 or KGFGGBIC_02536 or KGFGGBIC_01600 | -
(R)-Propane-1,2-diol transport via diffusion (extracellular to periplasm) | (R)-propane-1,2-diol [extracellular space] <=> (R)-propane-1,2-diol [periplasm] | several | - | KGFGGBIC_03804 or KGFGGBIC_03114 or KGFGGBIC_02536 or KGFGGBIC_01600 | -
L-Prolinylglycine transport via diffusion (extracellular to periplasm) | L-prolinylglycine zwitterion [extracellular space] <=> L-prolinylglycine zwitterion [periplasm] | several | - | KGFGGBIC_03804 or KGFGGBIC_03114 or KGFGGBIC_02536 or KGFGGBIC_01600 | -
fructose 6-phosphate transport via diffusion (extracellular to periplasm) | beta-D-fructofuranose 6-phosphate(2-) [extracellular space] <=> beta-D-fructofuranose 6-phosphate(2-) [periplasm] | several | - | KGFGGBIC_03804 or KGFGGBIC_03114 or KGFGGBIC_02536 or KGFGGBIC_01600 | -
D-glucosamine 6-phosphate transport via diffusion (extracellular to periplasm) | alpha-D-glucosamine 6-phosphate(1-) [extracellular space] <=> alpha-D-glucosamine 6-phosphate(1-) [periplasm] | several | - | KGFGGBIC_03804 or KGFGGBIC_03114 or KGFGGBIC_02536 or KGFGGBIC_01600 | -
L-Cysteinylglycine transport via diffusion (extracellular to periplasm) | L-cysteinylglycine zwitterion [extracellular space] <=> L-cysteinylglycine zwitterion [periplasm] | several | - | KGFGGBIC_03804 or KGFGGBIC_03114 or KGFGGBIC_02536 or KGFGGBIC_01600 | -
glutathione (ox) transport via diffusion (extracellular to periplasm) | glutathione disulfide(2-) [extracellular space] <=> glutathione disulfide(2-) [periplasm] | several | - | KGFGGBIC_03804 or KGFGGBIC_03114 or KGFGGBIC_02536 or KGFGGBIC_01600 | -
glutathione transport via diffusion (extracellular to periplasm) | glutathionate(1-) [extracellular space] <=> glutathionate(1-) [periplasm] | several | - | KGFGGBIC_03804 or KGFGGBIC_03114 or KGFGGBIC_02536 or KGFGGBIC_01600 | -
L-galactonate transport via diffusion (extracellular to periplasm) | L-galactonate [extracellular space] <=> L-galactonate [periplasm] | several | - | KGFGGBIC_01600 or KGFGGBIC_02536 or KGFGGBIC_03114 or KGFGGBIC_03804 | -
D-Malate transport via diffusion (extracellular to periplasm) | (R)-malate(2-) [extracellular space] <=> (R)-malate(2-) [periplasm] | several | - | KGFGGBIC_02536 or KGFGGBIC_01600 or KGFGGBIC_03804 or KGFGGBIC_03114 | -
Orotate transport via diffusion (extracellular to periplasm) | orotate [extracellular space] <=> orotate [periplasm] | several | - | KGFGGBIC_02536 or KGFGGBIC_03114 or KGFGGBIC_01600 or KGFGGBIC_03804 | -
5-Dehydro-D-gluconate transport via diffusion (extracellular to periplasm) | 5-dehydro-D-gluconate [extracellular space] <=> 5-dehydro-D-gluconate [periplasm] | several | - | KGFGGBIC_02536 or KGFGGBIC_03804 or KGFGGBIC_03114 or KGFGGBIC_01600 | -
tungstate transport via diffusion (extracellular to periplasm) | tungstate [extracellular space] <=> tungstate [periplasm] | several | - | KGFGGBIC_03114 or KGFGGBIC_01600 or KGFGGBIC_02536 or KGFGGBIC_03804 | -
5-Methylthio-D-ribose transport via proton diffusion (extracellular to periplasm) | S-methyl-5-thio-D-ribofuranose [extracellular space] <=> S-methyl-5-thio-D-ribofuranose [periplasm] | several | - | KGFGGBIC_02536 or KGFGGBIC_03114 or KGFGGBIC_01600 or KGFGGBIC_03804 | -
propionate transport via diffusion | propionate [extracellular space] <=> propionate [periplasm] | several | - | KGFGGBIC_03804 or KGFGGBIC_02536 or KGFGGBIC_03114 or KGFGGBIC_01600 | -
psicoselysine transporter via diffusion (extracellular) | psicosyllysine(1+) [extracellular space] <=> psicosyllysine(1+) [periplasm] | several | - | KGFGGBIC_03114 or KGFGGBIC_01600 or KGFGGBIC_02536 or KGFGGBIC_03804 | -
thymine transport via diffusion (extracellular to periplasm) | thymine [extracellular space] <=> thymine [periplasm] | several | - | KGFGGBIC_03804 or KGFGGBIC_02536 or KGFGGBIC_01600 or KGFGGBIC_03114 | -
L-alanyl-D-glutamate transport via diffusion (extracellular to periplasm) | L-alanyl-D-glutamate(1-) [extracellular space] <=> L-alanyl-D-glutamate(1-) [periplasm] | several | - | KGFGGBIC_01600 or KGFGGBIC_02536 or KGFGGBIC_03804 or KGFGGBIC_03114 | -
3-hydroxypropionate transport via diffusion (extracellular to periplasm) | 3-hydroxypropionate [extracellular space] <=> 3-hydroxypropionate [periplasm] | several | - | KGFGGBIC_02536 or KGFGGBIC_03114 or KGFGGBIC_01600 or KGFGGBIC_03804 | -
Minocycline transport via diffusion (extracellular to periplasm) | minocycline zwitterion [extracellular space] <=> minocycline zwitterion [periplasm] | several | - | KGFGGBIC_02536 or KGFGGBIC_03804 or KGFGGBIC_03114 or KGFGGBIC_01600 | -
Doxorubicin transport via diffusion (extracellular to periplasm) | doxorubicin [extracellular space] <=> doxorubicin [periplasm] | several | - | KGFGGBIC_03114 or KGFGGBIC_01600 or KGFGGBIC_02536 or KGFGGBIC_03804 | -
selenate transport via diffusion (extracellular to periplasm) | selenate [extracellular space] <=> selenate [periplasm] | several | - | KGFGGBIC_02536 or KGFGGBIC_03114 or KGFGGBIC_01600 or KGFGGBIC_03804 | -
Methanol transport via diffusion (extracellular to periplasm) | methanol [extracellular space] <=> methanol [periplasm] | several | - | KGFGGBIC_03114 or KGFGGBIC_02536 or KGFGGBIC_01600 or KGFGGBIC_03804 | -
Tetracycline transport via diffusion (extracellular to periplasm) | tetracycline zwitterion [extracellular space] <=> tetracycline zwitterion [periplasm] | several | - | KGFGGBIC_03114 or KGFGGBIC_03804 or KGFGGBIC_02536 or KGFGGBIC_01600 | -
Chloramphenicol transport via diffusion (extracellular to periplasm) | chloramphenicol [extracellular space] <=> chloramphenicol [periplasm] | several | - | KGFGGBIC_01600 or KGFGGBIC_03114 or KGFGGBIC_02536 or KGFGGBIC_03804 | -
L-alanyl-L-glutamate transport via diffusion (extracellular to periplasm) | L-alanyl-L-glutamate(1-) [extracellular space] <=> L-alanyl-L-glutamate(1-) [periplasm] | several | - | KGFGGBIC_02536 or KGFGGBIC_03804 or KGFGGBIC_03114 or KGFGGBIC_01600 | -
selenite transport via diffusion (extracellular to periplasm) | selenite(2-) [extracellular space] <=> selenite(2-) [periplasm] | several | - | KGFGGBIC_02536 or KGFGGBIC_03114 or KGFGGBIC_01600 or KGFGGBIC_03804 | -
D-tartrate transport via diffusion (extracellular to periplasm) | D-tartrate(2-) [extracellular space] <=> D-tartrate(2-) [periplasm] | several | - | KGFGGBIC_02536 or KGFGGBIC_01600 or KGFGGBIC_03804 or KGFGGBIC_03114 | -
Biotin transport via diffusion (extracellular to periplasm) | biotinate [extracellular space] <=> biotinate [periplasm] | several | - | KGFGGBIC_01600 or KGFGGBIC_02536 or KGFGGBIC_03804 or KGFGGBIC_03114 | -
arbutin transport via diffusion (extracellular to periplasm) | hydroquinone O-beta-D-glucopyranoside [extracellular space] => hydroquinone O-beta-D-glucopyranoside [periplasm] | several | - | KGFGGBIC_01600 or KGFGGBIC_03114 or KGFGGBIC_02536 or KGFGGBIC_03804 | -
pyridoxal transport via diffusion (extracellular) | pyridoxal [extracellular space] <=> pyridoxal [periplasm] | several | - | KGFGGBIC_01600 or KGFGGBIC_03114 or KGFGGBIC_02536 or KGFGGBIC_03804 | -
pyridoxine transport via diffusion (extracellular) | pyridoxine [extracellular space] <=> pyridoxine [periplasm] | several | - | KGFGGBIC_01600 or KGFGGBIC_03114 or KGFGGBIC_02536 or KGFGGBIC_03804 | -
D-xylonate transport via diffusion (extracellular) | D-xylonate [extracellular space] <=> D-xylonate [periplasm] | several | - | KGFGGBIC_02536 or KGFGGBIC_03114 or KGFGGBIC_01600 | -
pyridoxamine transport via diffusion (extracellular) | pyridoxaminium(1+) [extracellular space] <=> pyridoxaminium(1+) [periplasm] | several | - | KGFGGBIC_01600 or KGFGGBIC_03114 or KGFGGBIC_02536 or KGFGGBIC_03804 | -
Pseudouridine transport via diffusion (extracellular to periplasm) | pseudouridine [extracellular space] <=> pseudouridine [periplasm] | several | - | KGFGGBIC_03114 or KGFGGBIC_02536 or KGFGGBIC_01600 or KGFGGBIC_03804 | -
chitobiose transport via diffusion (extracellular to periplasm) | N,N'-diacetylchitobiose [extracellular space] <=> N,N'-diacetylchitobiose [periplasm] | several | - | KGFGGBIC_01600 or KGFGGBIC_03114 or KGFGGBIC_02536 or KGFGGBIC_03804 or KGFGGBIC_03406 | -
D-carnitine transport via diffusion (extracellular to periplasm) | (S)-carnitine [extracellular space] <=> (S)-carnitine [periplasm] | several | - | KGFGGBIC_02536 or KGFGGBIC_01600 or KGFGGBIC_03804 or KGFGGBIC_03114 | -
Cellobiose transport via diffusion (extracellular to periplasm) | cellobiose [extracellular space] <=> cellobiose [periplasm] | several | - | KGFGGBIC_03804 or KGFGGBIC_02536 or KGFGGBIC_03114 or KGFGGBIC_01600 | -
uric acid transport | 7H-purine-2,6,8-triol [extracellular space] <=> 7H-purine-2,6,8-triol [periplasm] | several | - | KGFGGBIC_01600 or KGFGGBIC_03804 or KGFGGBIC_03114 or KGFGGBIC_02536 | -
Fluoride transport via diffusion | fluoride [periplasm] <=> fluoride [extracellular space] | several | - | KGFGGBIC_03804 or KGFGGBIC_03114 or KGFGGBIC_01600 or KGFGGBIC_02536 | -
L cystine transport via diffusion extracellular to periplasm | L-cystine [extracellular space] <=> L-cystine [periplasm] | several | - | KGFGGBIC_03114 or KGFGGBIC_03804 or KGFGGBIC_02536 or KGFGGBIC_01600 | -
Quinate transport via diffusion (extracellular to periplasm) | (-)-quinic acid [extracellular space] <=> (-)-quinic acid [periplasm] | several | - | KGFGGBIC_01600 or KGFGGBIC_02536 or KGFGGBIC_03804 or KGFGGBIC_03114 | -

Subsystem: Transport, Outer Membrane Porin